Biosynthesis of cofactors - Erwinia tracheiphila (part 1 of 2)
KEGG pathway etp01240
Organism: Erwinia tracheiphila (Prokaryotes > Bacteria > Enterobacteria > Erwinia)
Projected from a reference pathway through KEGG orthologs, so not all of it need apply to this organism.
Only part of this genome's gene assignments is listed here.
Class: Pathway map

Heme biosynthesis, plants and bacteria, glutamate => heme (module M00121, complete in this genome):
1) L-Glutamate => L-Glutamyl-tRNA(Glu). tRNA(Glu) + L-Glutamate + ATP <=> L-Glutamyl-tRNA(Glu) + Diphosphate + AMP (R05578, EC 6.1.1.17). Catalysed by glutamyl-tRNA synthetase: gltX (LU633_18150).
2) L-Glutamyl-tRNA(Glu) => (S)-4-Amino-5-oxopentanoate. L-Glutamyl-tRNA(Glu) + NADPH + H+ <=> (S)-4-Amino-5-oxopentanoate + tRNA(Glu) + NADP+ (R04109, EC 1.2.1.70). Catalysed by glutamyl-tRNA reductase: hemA (LU633_14535).
3) (S)-4-Amino-5-oxopentanoate => 5-Aminolevulinate. 5-Aminolevulinate <=> (S)-4-Amino-5-oxopentanoate (R02272, EC 5.4.3.8). Catalysed by glutamate-1-semialdehyde 2,1-aminomutase: hemL (LU633_04950).
4) 5-Aminolevulinate => Porphobilinogen. 2 5-Aminolevulinate <=> Porphobilinogen + 2 H2O (R00036, EC 4.2.1.24). Catalysed by porphobilinogen synthase: hemB (LU633_11240).
5) Porphobilinogen => Hydroxymethylbilane. 4 Porphobilinogen + H2O <=> Hydroxymethylbilane + 4 Ammonia (R00084, EC 2.5.1.61). Catalysed by hydroxymethylbilane synthase: hemC (LU633_24890).
6) Hydroxymethylbilane => Uroporphyrinogen III. Hydroxymethylbilane <=> Uroporphyrinogen III + H2O (R03165, EC 4.2.1.75). Catalysed by uroporphyrinogen-III synthase: hemD (LU633_24895).
7) Uroporphyrinogen III => Coproporphyrinogen III. Uroporphyrinogen III <=> Coproporphyrinogen III + 4 CO2 (R03197, EC 4.1.1.37). Catalysed by uroporphyrinogen decarboxylase: hemE (LU633_01465).
8) Coproporphyrinogen III => Protoporphyrinogen IX. Coproporphyrinogen III + Oxygen <=> Protoporphyrinogen IX + 2 CO2 + 2 H2O (R03220, EC 1.3.3.3). Catalysed by coproporphyrinogen III oxidase: hemF (LU633_17980). Alternatively: Coproporphyrinogen III + 2 S-Adenosyl-L-methionine <=> Protoporphyrinogen IX + 2 CO2 + 2 L-Methionine + 2 5'-Deoxyadenosine (R06895, EC 1.3.98.3). Catalysed by oxygen-independent coproporphyrinogen III oxidase: hemN (LU633_24335).
9) Protoporphyrinogen IX => Protoporphyrin. Protoporphyrinogen IX + 3 Quinone <=> Protoporphyrin + 3 Hydroquinone (R09489, EC 1.3.5.3). Catalysed by menaquinone-dependent protoporphyrinogen oxidase: hemG (LU633_24665).
10) Protoporphyrin => Heme. Protoporphyrin + Fe2+ <=> Heme + 2 H+ (R00310, EC 4.98.1.1). Catalysed by protoporphyrin/coproporphyrin ferrochelatase: hemH (LU633_07065).

Riboflavin biosynthesis, plants and bacteria, GTP => riboflavin/FMN/FAD (module M00125, complete in this genome):
1) GTP => 2,5-Diamino-6-(5-phospho-D-ribosylamino)pyrimidin-4(3H)-one. GTP + 4 H2O <=> Formate + 2,5-Diamino-6-(5-phospho-D-ribosylamino)pyrimidin-4(3H)-one + 2 Orthophosphate (R00425, EC 3.5.4.25). Catalysed by GTP cyclohydrolase II: ribA (LU633_12545).
2) 2,5-Diamino-6-(5-phospho-D-ribosylamino)pyrimidin-4(3H)-one => 5-Amino-6-(5'-phosphoribosylamino)uracil. 2,5-Diamino-6-(5-phospho-D-ribosylamino)pyrimidin-4(3H)-one + H2O <=> 5-Amino-6-(5'-phosphoribosylamino)uracil + Ammonia (R03459, EC 3.5.4.26). Catalysed by diaminohydroxyphosphoribosylaminopyrimidine deaminase / 5-amino-6-(5-phosphoribosylamino)uracil reductase: ribD (LU633_22665).
3) 5-Amino-6-(5'-phosphoribosylamino)uracil => 5-Amino-6-(5'-phospho-D-ribitylamino)uracil. 5-Amino-6-(5'-phospho-D-ribitylamino)uracil + NADP+ <=> 5-Amino-6-(5'-phosphoribosylamino)uracil + NADPH + H+ (R03458, EC 1.1.1.193). Catalysed by diaminohydroxyphosphoribosylaminopyrimidine deaminase / 5-amino-6-(5-phosphoribosylamino)uracil reductase: ribD.
4) 5-Amino-6-(5'-phospho-D-ribitylamino)uracil => 5-Amino-6-(1-D-ribitylamino)uracil. 5-Amino-6-(5'-phospho-D-ribitylamino)uracil + H2O <=> 5-Amino-6-(1-D-ribitylamino)uracil + Orthophosphate (R07280, EC 3.1.3.104). Catalysed by FMN hydrolase / 5-amino-6-(5-phospho-D-ribitylamino)uracil phosphatase: yigB (LU633_24860).
5) New starting compound: D-Ribulose 5-phosphate => L-3,4-Dihydroxybutan-2-one 4-phosphate. D-Ribulose 5-phosphate <=> L-3,4-Dihydroxybutan-2-one 4-phosphate + Formate (R07281, EC 4.1.99.12). Catalysed by 3,4-dihydroxy 2-butanone 4-phosphate synthase: ribB (LU633_04320).
6) 5-Amino-6-(1-D-ribitylamino)uracil + L-3,4-Dihydroxybutan-2-one 4-phosphate => 6,7-Dimethyl-8-(D-ribityl)lumazine. 5-Amino-6-(1-D-ribitylamino)uracil + L-3,4-Dihydroxybutan-2-one 4-phosphate <=> 6,7-Dimethyl-8-(D-ribityl)lumazine + 2 H2O + Orthophosphate (R04457, EC 2.5.1.78). Catalysed by 6,7-dimethyl-8-ribityllumazine synthase: ribE (LU633_22670).
7) 6,7-Dimethyl-8-(D-ribityl)lumazine => Riboflavin. 2 6,7-Dimethyl-8-(D-ribityl)lumazine <=> Riboflavin + 5-Amino-6-(1-D-ribitylamino)uracil (R00066, EC 2.5.1.9). Catalysed by riboflavin synthase: LU633_14100.
8) Riboflavin => FMN. ATP + Riboflavin <=> ADP + FMN (R00549, EC 2.7.1.26). Catalysed by riboflavin kinase / FMN adenylyltransferase: ribF (LU633_21230).
9) FMN => FAD. ATP + FMN <=> Diphosphate + FAD (R00161, EC 2.7.7.2). Catalysed by riboflavin kinase / FMN adenylyltransferase: ribF.

Ubiquinone biosynthesis, prokaryotes, chorismate (+ polyprenyl-PP) => ubiquinol (module M00117, complete in this genome):
1) Chorismate <=> 4-Hydroxybenzoate. 4-Hydroxybenzoate + Pyruvate <=> Chorismate (R01302, EC 4.1.3.40). Catalysed by chorismate lyase: ubiC (LU633_24565).
2) 4-Hydroxybenzoate + all-trans-Polyprenyl diphosphate => 4-Hydroxy-3-polyprenylbenzoate. all-trans-Polyprenyl diphosphate + 4-Hydroxybenzoate <=> 4-Hydroxy-3-polyprenylbenzoate + Diphosphate (R05000, EC 2.5.1.39). Catalysed by 4-hydroxybenzoate polyprenyltransferase: ubiA (LU633_24560).
3) 4-Hydroxy-3-polyprenylbenzoate => 2-Polyprenylphenol. 2-Polyprenylphenol + CO2 <=> 4-Hydroxy-3-polyprenylbenzoate (R04985, EC 4.1.1.98). Catalysed by 4-hydroxy-3-polyprenylbenzoate decarboxylase: ubiD (LU633_24700); flavin prenyltransferase: LU633_17505.
4) 2-Polyprenylphenol => 2-Polyprenyl-6-hydroxyphenol. 2-Polyprenylphenol + NADPH + H+ + Oxygen <=> 2-Polyprenyl-6-hydroxyphenol + NADP+ + H2O (R08768, EC 1.14.13.240). Catalysed by 2-polyprenylphenol 6-hydroxylase: ubiI (LU633_18860).
5) 2-Polyprenyl-6-hydroxyphenol => 2-Polyprenyl-6-methoxyphenol. 2-Polyprenyl-6-hydroxyphenol + S-Adenosyl-L-methionine <=> 2-Polyprenyl-6-methoxyphenol + S-Adenosyl-L-homocysteine (R08769, EC 2.1.1.222). Catalysed by 2-polyprenyl-6-hydroxyphenyl methylase / 3-demethylubiquinone-9 3-methyltransferase: ubiG (LU633_17185).
6) 2-Polyprenyl-6-methoxyphenol => 2-Methoxy-6-all-trans-polyprenyl-1,4-benzoquinol. 2-Polyprenyl-6-methoxyphenol + Oxygen <=> 2-Methoxy-6-all-trans-polyprenyl-1,4-benzoquinol + H2O (R12658, EC 1.14.13.-). Catalysed by 2-octaprenyl-6-methoxyphenol hydroxylase: ubiH (LU633_18865).
7) 2-Methoxy-6-all-trans-polyprenyl-1,4-benzoquinol => 5-Methoxy-2-methyl-3-(all-trans-polyprenyl)benzene-1,4-diol. S-Adenosyl-L-methionine + 2-Methoxy-6-all-trans-polyprenyl-1,4-benzoquinol <=> S-Adenosyl-L-homocysteine + 5-Methoxy-2-methyl-3-(all-trans-polyprenyl)benzene-1,4-diol (R09737, EC 2.1.1.201). Catalysed by demethylmenaquinone methyltransferase / 2-methoxy-6-polyprenyl-1,4-benzoquinol methylase: ubiE (LU633_24740).
8) 5-Methoxy-2-methyl-3-(all-trans-polyprenyl)benzene-1,4-diol => 3-Demethylubiquinol. 5-Methoxy-2-methyl-3-(all-trans-polyprenyl)benzene-1,4-diol + Reduced acceptor + Oxygen <=> 3-Demethylubiquinol + Acceptor + H2O (R12067, EC 1.14.99.60). Catalysed by 3-demethoxyubiquinol 3-hydroxylase: ubiF (LU633_08775).
9) 3-Demethylubiquinol => Ubiquinol. S-Adenosyl-L-methionine + 3-Demethylubiquinol <=> S-Adenosyl-L-homocysteine + Ubiquinol (R12657, EC 2.1.1.64). Catalysed by 2-polyprenyl-6-hydroxyphenyl methylase / 3-demethylubiquinone-9 3-methyltransferase: ubiG.

Siroheme biosynthesis, glutamyl-tRNA => siroheme (module M00846, complete in this genome):
1) L-Glutamyl-tRNA(Glu) => (S)-4-Amino-5-oxopentanoate. Reaction R04109 (hemA), as in step 2 of module M00121.
2) (S)-4-Amino-5-oxopentanoate => 5-Aminolevulinate. Reaction R02272 (hemL), as in step 3 of module M00121.
3) 5-Aminolevulinate => Porphobilinogen. Reaction R00036 (hemB), as in step 4 of module M00121.
4) Porphobilinogen => Hydroxymethylbilane. Reaction R00084 (hemC), as in step 5 of module M00121.
5) Hydroxymethylbilane => Uroporphyrinogen III. Reaction R03165 (hemD), as in step 6 of module M00121.
6) Uroporphyrinogen III => Precorrin 2. 2 S-Adenosyl-L-methionine + Uroporphyrinogen III <=> 2 S-Adenosyl-L-homocysteine + Precorrin 2 (R03194, EC 2.1.1.107). Catalysed by uroporphyrin-III C-methyltransferase / precorrin-2 dehydrogenase / sirohydrochlorin ferrochelatase: cysG (LU633_18310); uroporphyrin-III C-methyltransferase: hemX (LU633_24900).
7) Precorrin 2 => Sirohydrochlorin. Precorrin 2 + NAD+ <=> Sirohydrochlorin + NADH + H+ (R03947, EC 1.3.1.76). Catalysed by uroporphyrin-III C-methyltransferase / precorrin-2 dehydrogenase / sirohydrochlorin ferrochelatase: cysG.
8) Sirohydrochlorin => Siroheme. Siroheme + 2 H+ <=> Fe2+ + Sirohydrochlorin (R02864, EC 4.99.1.4). Catalysed by uroporphyrin-III C-methyltransferase / precorrin-2 dehydrogenase / sirohydrochlorin ferrochelatase: cysG.

Tetrahydrofolate biosynthesis, GTP => THF (module M00126, complete in this genome):
1) GTP => Formamidopyrimidine nucleoside triphosphate. GTP + H2O <=> Formamidopyrimidine nucleoside triphosphate (R00428, EC 3.5.4.16). Catalysed by GTP cyclohydrolase IA: folE (LU633_16860).
2) Formamidopyrimidine nucleoside triphosphate => 2,5-Diaminopyrimidine nucleoside triphosphate. Formamidopyrimidine nucleoside triphosphate + H2O <=> 2,5-Diaminopyrimidine nucleoside triphosphate + Formate (R05046, EC 3.5.4.16). Catalysed by GTP cyclohydrolase IA: folE.
3) 2,5-Diaminopyrimidine nucleoside triphosphate <=> 2,5-Diamino-6-(5'-triphosphoryl-3',4'-trihydroxy-2'-oxopentyl)-amino-4-oxopyrimidine (R05048, EC 3.5.4.16). Catalysed by GTP cyclohydrolase IA: folE.
4) 2,5-Diamino-6-(5'-triphosphoryl-3',4'-trihydroxy-2'-oxopentyl)-amino-4-oxopyrimidine => 7,8-Dihydroneopterin 3'-triphosphate. 7,8-Dihydroneopterin 3'-triphosphate + H2O <=> 2,5-Diamino-6-(5'-triphosphoryl-3',4'-trihydroxy-2'-oxopentyl)-amino-4-oxopyrimidine (R04639, EC 3.5.4.16). Catalysed by GTP cyclohydrolase IA: folE.
5) 7,8-Dihydroneopterin 3'-triphosphate => Dihydroneopterin phosphate. 7,8-Dihydroneopterin 3'-triphosphate + H2O <=> Dihydroneopterin phosphate + Diphosphate (R04638, EC 3.6.1.67). Catalysed by dihydroneopterin triphosphate diphosphatase: nudB (LU633_11395).
6) Dihydroneopterin phosphate => 7,8-Dihydroneopterin. Reaction R04621.
7) 7,8-Dihydroneopterin => 6-(Hydroxymethyl)-7,8-dihydropterin. 7,8-Dihydroneopterin <=> Glycolaldehyde + 6-(Hydroxymethyl)-7,8-dihydropterin (R03504, EC 4.1.2.25). Catalysed by 7,8-dihydroneopterin aldolase/epimerase/oxygenase: folB (LU633_04280).
8) 6-(Hydroxymethyl)-7,8-dihydropterin => 6-Hydroxymethyl-7,8-dihydropterin diphosphate. ATP + 6-(Hydroxymethyl)-7,8-dihydropterin <=> AMP + 6-Hydroxymethyl-7,8-dihydropterin diphosphate (R03503, EC 2.7.6.3). Catalysed by 2-amino-4-hydroxy-6-hydroxymethyldihydropteridine diphosphokinase: folK (LU633_04895).
9) From the product of step 7: 6-(Hydroxymethyl)-7,8-dihydropterin => Dihydropteroate. 6-(Hydroxymethyl)-7,8-dihydropterin + 4-Aminobenzoate <=> Dihydropteroate + H2O (R03066, EC 2.5.1.15). Catalysed by dihydropteroate synthase: folP (LU633_03880).
10) From the product of step 8: 6-Hydroxymethyl-7,8-dihydropterin diphosphate => Dihydropteroate. 6-Hydroxymethyl-7,8-dihydropterin diphosphate + 4-Aminobenzoate <=> Diphosphate + Dihydropteroate (R03067, EC 2.5.1.15). Catalysed by dihydropteroate synthase: folP.
11) Dihydropteroate => Dihydrofolate. ATP + Dihydropteroate + L-Glutamate <=> ADP + Orthophosphate + Dihydrofolate (R02237, EC 6.3.2.12, 6.3.2.17). Catalysed by dihydrofolate synthase / folylpolyglutamate synthase: folC (LU633_17525), folC (LU633_21140).
12) Dihydrofolate <=> Tetrahydrofolate. Tetrahydrofolate + NAD+ <=> Dihydrofolate + NADH + H+ (R00936, EC 1.5.1.3). Catalysed by dihydrofolate reductase: folA (LU633_21160). Alternatively: Tetrahydrofolate + NADP+ <=> Dihydrofolate + NADPH + H+ (R00939, EC 1.5.1.3). Catalysed by dihydrofolate reductase: folA.

Pyridoxal phosphate biosynthesis, erythrose-4P => pyridoxal-P (module M00124, complete in this genome):
1) D-Erythrose 4-phosphate <=> 4-Phospho-D-erythronate. D-Erythrose 4-phosphate + NAD+ + H2O <=> 4-Phospho-D-erythronate + NADH + H+ (R01825, EC 1.2.1.72). Catalysed by D-erythrose 4-phosphate dehydrogenase: epd (LU633_18945).
2) 4-Phospho-D-erythronate <=> 2-Oxo-3-hydroxy-4-phosphobutanoate. 4-Phospho-D-erythronate + NAD+ <=> 2-Oxo-3-hydroxy-4-phosphobutanoate + NADH + H+ (R04210, EC 1.1.1.290). Catalysed by erythronate-4-phosphate dehydrogenase: LU633_17560.
3) 2-Oxo-3-hydroxy-4-phosphobutanoate <=> O-Phospho-4-hydroxy-L-threonine. O-Phospho-4-hydroxy-L-threonine + 2-Oxoglutarate <=> 2-Oxo-3-hydroxy-4-phosphobutanoate + L-Glutamate (R05085, EC 2.6.1.52). Catalysed by phosphoserine aminotransferase: serC (LU633_15680).
4) O-Phospho-4-hydroxy-L-threonine => 2-Amino-3-oxo-4-phosphonooxybutyrate. O-Phospho-4-hydroxy-L-threonine + NAD+ <=> 2-Amino-3-oxo-4-phosphonooxybutyrate + NADH + H+ (R05681, EC 1.1.1.262). Catalysed by 4-hydroxythreonine-4-phosphate dehydrogenase: pdxA (LU633_21180).
5) 2-Amino-3-oxo-4-phosphonooxybutyrate => 3-Amino-2-oxopropyl phosphate. 2-Amino-3-oxo-4-phosphonooxybutyrate <=> 3-Amino-2-oxopropyl phosphate + CO2 (R07406, EC 1.1.1.262). Catalysed by 4-hydroxythreonine-4-phosphate dehydrogenase: pdxA.
6) 3-Amino-2-oxopropyl phosphate => Pyridoxine phosphate. 3-Amino-2-oxopropyl phosphate + 1-Deoxy-D-xylulose 5-phosphate <=> Pyridoxine phosphate + Orthophosphate + 2 H2O (R05838, EC 2.6.99.2). Catalysed by pyridoxine 5-phosphate synthase: pdxJ (LU633_09470).
7) Pyridoxine phosphate => Pyridoxal phosphate. Pyridoxine phosphate + Oxygen <=> Hydrogen peroxide + Pyridoxal phosphate (R00278, EC 1.4.3.5). Catalysed by pyridoxamine 5'-phosphate oxidase: pdxH (LU633_13985).

De novo pyrimidine biosynthesis, glutamine (+ PRPP) => UMP (module M00051, complete in this genome):
1) L-Glutamine => Carbamoyl phosphate. 2 ATP + L-Glutamine + HCO3- + H2O <=> 2 ADP + Orthophosphate + L-Glutamate + Carbamoyl phosphate (R00575, EC 6.3.5.5). Catalysed by carbamoyl-phosphate synthase large subunit: carB (LU633_21155); carbamoyl-phosphate synthase small subunit: carA (LU633_21150).
2) Carbamoyl phosphate => N-Carbamoyl-L-aspartate. Carbamoyl phosphate + L-Aspartate <=> Orthophosphate + N-Carbamoyl-L-aspartate (R01397, EC 2.1.3.2). Catalysed by aspartate carbamoyltransferase catalytic subunit: pyrB (LU633_04020); aspartate carbamoyltransferase regulatory subunit: pyrI (LU633_04015).
3) N-Carbamoyl-L-aspartate => (S)-Dihydroorotate. (S)-Dihydroorotate + H2O <=> N-Carbamoyl-L-aspartate (R01993, EC 3.5.2.3). Catalysed by dihydroorotase: pyrC (LU633_14955), LU633_21720.
4) (S)-Dihydroorotate => Orotate. (S)-Dihydroorotate + Quinone <=> Orotate + Hydroquinone (R01868, EC 1.3.5.2). Catalysed by dihydroorotate dehydrogenase: pyrD (LU633_15415).
5) Orotate + 5-Phospho-alpha-D-ribose 1-diphosphate => Orotidine 5'-phosphate. Orotidine 5'-phosphate + Diphosphate <=> Orotate + 5-Phospho-alpha-D-ribose 1-diphosphate (R01870, EC 2.4.2.10). Catalysed by orotate phosphoribosyltransferase: pyrE (LU633_24220).
6) Orotidine 5'-phosphate => UMP. Orotidine 5'-phosphate <=> UMP + CO2 (R00965, EC 4.1.1.23). Catalysed by orotidine-5'-phosphate decarboxylase: pyrF (LU633_12565).

Pyrimidine ribonucleotide biosynthesis, UMP => UDP/UTP,CDP/CTP (module M00052, complete in this genome):
1) UMP <=> UDP. ATP + UMP <=> ADP + UDP (R00158, EC 2.7.4.22). Catalysed by uridylate kinase: pyrH (LU633_05015).
2) UDP <=> UTP. ATP + UDP <=> ADP + UTP (R00156, EC 2.7.4.6). Catalysed by nucleoside-diphosphate kinase: ndk (LU633_07315).
3) UTP => CTP. ATP + UTP + Ammonia <=> ADP + Orthophosphate + CTP (R00571, EC 6.3.4.2). Catalysed by CTP synthase: pyrG (LU633_18360). Alternatively: ATP + UTP + L-Glutamine + H2O <=> ADP + Orthophosphate + CTP + L-Glutamate (R00573, EC 6.3.4.2). Catalysed by CTP synthase: pyrG.
4) CTP <=> CDP. ATP + CDP <=> ADP + CTP (R00570, EC 2.7.4.6). Catalysed by nucleoside-diphosphate kinase: ndk.

Pantothenate biosynthesis, valine/L-aspartate => pantothenate (module M00119, complete in this genome):
1) L-Valine <=> 3-Methyl-2-oxobutanoic acid. L-Valine + 2-Oxoglutarate <=> 3-Methyl-2-oxobutanoic acid + L-Glutamate (R01214, EC 2.6.1.42). Catalysed by branched-chain amino acid aminotransferase: LU633_00685.
2) 3-Methyl-2-oxobutanoic acid => 2-Dehydropantoate. 5,10-Methylenetetrahydrofolate + 3-Methyl-2-oxobutanoic acid + H2O <=> Tetrahydrofolate + 2-Dehydropantoate (R01226, EC 2.1.2.11). Catalysed by 3-methyl-2-oxobutanoate hydroxymethyltransferase: panB (LU633_04890).
3) 2-Dehydropantoate => (R)-Pantoate. (R)-Pantoate + NADP+ <=> 2-Dehydropantoate + NADPH + H+ (R02472, EC 1.1.1.169). Catalysed by 2-dehydropantoate 2-reductase: panE (LU633_22510).
4) New starting compound: L-Aspartate => beta-Alanine. L-Aspartate <=> beta-Alanine + CO2 (R00489, EC 4.1.1.11). Catalysed by aspartate 1-decarboxylase: panD (LU633_04880).
5) (R)-Pantoate + beta-Alanine => Pantothenate. ATP + (R)-Pantoate + beta-Alanine <=> AMP + Diphosphate + Pantothenate (R02473, EC 6.3.2.1). Catalysed by pantoate--beta-alanine ligase: panC (LU633_04885).

Coenzyme A biosynthesis, pantothenate => CoA (module M00120, complete in this genome):
1) Pantothenate => D-4'-Phosphopantothenate. ATP + Pantothenate <=> ADP + D-4'-Phosphopantothenate (R03018, EC 2.7.1.33). Catalysed by type I pantothenate kinase: coaA (LU633_01350).
2) D-4'-Phosphopantothenate => (R)-4'-Phosphopantothenoyl-L-cysteine. CTP + D-4'-Phosphopantothenate + L-Cysteine <=> CMP + Diphosphate + (R)-4'-Phosphopantothenoyl-L-cysteine (R04231, EC 6.3.2.5). Catalysed by phosphopantothenoylcysteine decarboxylase / phosphopantothenate---cysteine ligase: coaBC (LU633_24205).
3) (R)-4'-Phosphopantothenoyl-L-cysteine => Pantetheine 4'-phosphate. (R)-4'-Phosphopantothenoyl-L-cysteine <=> Pantetheine 4'-phosphate + CO2 (R03269, EC 4.1.1.36). Catalysed by phosphopantothenoylcysteine decarboxylase / phosphopantothenate---cysteine ligase: coaBC.
4) Pantetheine 4'-phosphate => Dephospho-CoA. ATP + Pantetheine 4'-phosphate <=> Diphosphate + Dephospho-CoA (R03035, EC 2.7.7.3). Catalysed by pantetheine-phosphate adenylyltransferase: coaD (LU633_24170).
5) Dephospho-CoA => CoA. ATP + Dephospho-CoA <=> ADP + CoA (R00130, EC 2.7.1.24). Catalysed by dephospho-CoA kinase: coaE (LU633_20885).

Biotin biosynthesis, pimeloyl-ACP/CoA => biotin (module M00123, complete in this genome):
1) Pimeloyl-[acyl-carrier protein] => 8-Amino-7-oxononanoate. Pimeloyl-[acyl-carrier protein] + L-Alanine <=> 8-Amino-7-oxononanoate + Acyl-carrier protein + CO2 (R10124, EC 2.3.1.47). Catalysed by 8-amino-7-oxononanoate synthase: bioF (LU633_16350).
2) New starting compound: Pimeloyl-CoA => 8-Amino-7-oxononanoate. Pimeloyl-CoA + L-Alanine <=> 8-Amino-7-oxononanoate + CoA + CO2 (R03210, EC 2.3.1.47). Catalysed by 8-amino-7-oxononanoate synthase: bioF.
3) 8-Amino-7-oxononanoate => 7,8-Diaminononanoate. S-Adenosyl-L-methionine + 8-Amino-7-oxononanoate <=> S-Adenosyl-4-methylthio-2-oxobutanoate + 7,8-Diaminononanoate (R03231, EC 2.6.1.62). Catalysed by adenosylmethionine---8-amino-7-oxononanoate aminotransferase: bioA (LU633_16360).
4) 7,8-Diaminononanoate => Dethiobiotin. ATP + 7,8-Diaminononanoate + CO2 <=> ADP + Orthophosphate + Dethiobiotin (R03182, EC 6.3.3.3). Catalysed by dethiobiotin synthetase: bioD (LU633_12780), bioD (LU633_16340).
5) Dethiobiotin => Biotin. Dethiobiotin + Sulfur donor + 2 S-Adenosyl-L-methionine + 2 e- + 2 H+ <=> Biotin + 2 L-Methionine + 2 5'-Deoxyadenosine (R01078, EC 2.8.1.6). Catalysed by biotin synthase: bioB (LU633_16355).

Molybdenum cofactor biosynthesis, GTP => molybdenum cofactor (module M00880, complete in this genome):
1) GTP => (8S)-3',8-Cyclo-7,8-dihydroguanosine 5'-triphosphate. GTP + S-Adenosyl-L-methionine + Reduced acceptor <=> (8S)-3',8-Cyclo-7,8-dihydroguanosine 5'-triphosphate + 5'-Deoxyadenosine + L-Methionine + Acceptor (R09394, EC 4.1.99.22). Catalysed by GTP 3',8-cyclase: moaA (LU633_16310).
2) (8S)-3',8-Cyclo-7,8-dihydroguanosine 5'-triphosphate => Precursor Z. (8S)-3',8-Cyclo-7,8-dihydroguanosine 5'-triphosphate + H2O <=> Precursor Z + Diphosphate (R11372, EC 4.6.1.17). Catalysed by cyclic pyranopterin monophosphate synthase: moaC (LU633_16300).
3) Precursor Z => Molybdopterin. Precursor Z + 2 Thiocarboxy-[sulfur-carrier protein] <=> Molybdopterin + 2 Sulfur-carrier protein (R09395, EC 2.8.1.12). Catalysed by molybdopterin synthase catalytic subunit: moaE (LU633_16290).
4) Molybdopterin => Adenylated molybdopterin. ATP + Molybdopterin <=> Diphosphate + Adenylated molybdopterin (R09726, EC 2.7.7.75). Catalysed by molybdopterin adenylyltransferase: moaB (LU633_16305); molybdopterin adenylyltransferase: mog (LU633_21270).
5) Adenylated molybdopterin => Molybdoenzyme molybdenum cofactor. Adenylated molybdopterin + Molybdate <=> Molybdoenzyme molybdenum cofactor + AMP + H2O (R09735, EC 2.10.1.1). Catalysed by molybdopterin molybdotransferase: moeA (LU633_15925).

Adenine ribonucleotide biosynthesis, IMP => ADP,ATP (module M00049, complete in this genome):
1) IMP => N6-(1,2-Dicarboxyethyl)-AMP. GTP + IMP + L-Aspartate <=> GDP + Orthophosphate + N6-(1,2-Dicarboxyethyl)-AMP (R01135, EC 6.3.4.4). Catalysed by adenylosuccinate synthase: LU633_03265.
